De Novo Triacylglycerol Biosynthesis TG(22:0/12:0/19:0) (SMP0026545, PW027420)

Organism: Homo sapiens
Category: Metabolic

Summary
A triglyceride (TG, triacylglycerol, TAG, or triacylglyceride) is an ester derived from glycerol and three fatty acids. Triglycerides are the main constituents of body fat in humans and other animals, as well as vegetable fat. They are also present in the blood to enable the bidirectional transference of adipose fat and blood glucose from the liver, and are a major component of human skin oils. (Wikipedia) De novo biosynthesis of triglycerides is also known as the phosphatidic acid pathway, and it is mainly associated with the liver and adipose tissue. All membrane-localized enzymes are coloured dark green in the image. First, dihydroxyacetone phosphate (or glycerone phosphate) from glycolysis is used by the cytosolic enzyme glycerol-3-phosphate dehydrogenase [NAD(+)] to synthesize sn-glycerol 3-phosphate. Second, the mitochondrial outer membrane enzyme glycerol-3-phosphate acyltransferase esterifies an acyl-group to the sn-1 position of sn-glycerol 3-phosphate to form 1-acyl-sn-glycerol 3-phosphate (lysophosphatidic acid or LPA). The next three steps are localized to the endoplasmic reticulum membrane. The enzyme 1-acyl-sn-glycerol-3-phosphate acyltransferase converts LPA into phosphatidic acid (1,2-diacyl-sn-glycerol 3-phosphate) by esterifying an acyl-group to the sn-2 position of the glycerol backbone. Next, magnesium-dependent phosphatidate phosphatase catalyzes the conversion of phosphatidic acid into diacylglycerol. Last, the enzyme diacylglycerol O-acyltransferase synthesizes triacylglycerol from diacylglycerol and a fatty acyl-CoA.

Proteins
Glycerol-3-phosphate acyltransferase 1, mitochondrial (GPAM, Q9HCL2); Glycerol-3-phosphate dehydrogenase [NAD(+)], cytoplasmic (GPD1, P21695); 1-acyl-sn-glycerol-3-phosphate acyltransferase alpha (AGPAT1, Q99943); Diacylglycerol O-acyltransferase 1 (DGAT1, O75907); Phosphatidate phosphatase LPIN1 (LPIN1, Q14693)

Metabolites
Coenzyme A; DG(22:0/12:0/0:0); Dihydroxyacetone phosphate; Docosanoyl-CoA; Glycerol 3-phosphate; Hydrogen Ion; LPA(22:0/0:0); Lauroyl-CoA; NAD; NADH; Nonadecanoyl-CoA; PA(22:0/12:0); Phosphate; TG(22:0/12:0/19:0); Water

Steps
1. NADH + Dihydroxyacetone phosphate + Hydrogen Ion => NAD + Glycerol 3-phosphate; enzyme: Glycerol-3-phosphate dehydrogenase [NAD(+)], cytoplasmic (GPD1)
2. Docosanoyl-CoA + Glycerol 3-phosphate => Coenzyme A + LPA(22:0/0:0); enzyme: Glycerol-3-phosphate acyltransferase 1, mitochondrial (GPAM)
3. Lauroyl-CoA + LPA(22:0/0:0) => Coenzyme A + PA(22:0/12:0); enzyme: 1-acyl-sn-glycerol-3-phosphate acyltransferase alpha (AGPAT1)
4. Water + PA(22:0/12:0) => DG(22:0/12:0/0:0) + Phosphate; enzyme: Phosphatidate phosphatase LPIN1 (LPIN1)
5. DG(22:0/12:0/0:0) + Nonadecanoyl-CoA => Coenzyme A + TG(22:0/12:0/19:0); enzyme: Diacylglycerol O-acyltransferase 1 (DGAT1)

Linked pathways
Glycolysis via Dihydroxyacetone phosphate

References
PMID 18238778, PMID 21873652, PMID 16214399, PMID 8944226, PMID 24549054, PMID 7772607, PMID 14702039, PMID 17974005